AGORA2 Mycobacterium abscessus M152: Unassigned
Organism: Mycobacterium abscessus M152
5 reactions and 3 genes.
Reactions are grouped by the subsystem they have in other AGORA2 strains.

- ATP + H+ + Propionate -> Propinol adenylate + Diphosphate in the cytoplasm. Propanoate:CoA ligase (AMP-forming) irreversible, encoded by Y1I_RS0101015.
- Propinol adenylate + CoA <-> AMP + H+ + Propanoyl-CoA in the cytoplasm. Propinol Adenylate:Coa Ligase (AMP-Forming) Ec:6.2.1.17 Ec:6.2.1.1, encoded by Y1I_RS0101015. MetaNetX MNXR5630.
- ATP + D-glycerate -> 3-Phospho-D-glycerate + ADP + H+ in the cytoplasm. ATP:(R)-Glycerate 3-Phosphotransferase Ec:2.7.1.31, encoded by Y1I_RS0103380. MetaNetX MNXR2756.
- Isocitrate + NADP+ <-> oxalatosuccinate(3-) + H+ + NADPH in the cytoplasm. Isocitrate:NADP+ Oxidoreductase (Decarboxylating) Ec:1.1.1.42, encoded by Y1I_RS0108235. KEGG R01899; MetaNetX MNXR105340.
- oxalatosuccinate(3-) + H+ -> 2-Oxoglutarate + CO2 in the cytoplasm. Oxalosuccinate:NADP+ Oxidoreductase (Decarboxylating) Ec:1.1.1.42, encoded by Y1I_RS0108235. KEGG R00268; MetaNetX MNXR105305.

Genes: Y1I_RS0108235, Y1I_RS0101015, Y1I_RS0103380